1316409.3 (emmamglass/Bacterial_Pathogens_GENRE_Database): Pyruvate metabolism
Organism: Streptococcus sp. HSISB1
7 reactions and 13 genes.
The model file names no subsystems; reactions are grouped by the subsystem or pathway that their identifiers have in BiGG, VMH, KEGG or MetaCyc, so a group may be only a fragment of its pathway.
Gene identifiers with a prefix, such as cbn:CbC4_1067, appear to be sequence matches in KEGG and can belong to other species.

- (R)-S-Lactoylglutathione + H2O <-> GSH + D-Lactate + H+ in the cytosol. Glyoxalase Ii (EC 3.1.2.6), encoded by cbn:CbC4_1067 or meq:MSWHS_1234 or ccb:Clocel_2069 or txy:Thexy_1414 or sif:Sinf_1318 or spat:A0O21_05330 or mtt:Ftrac_3106.
- (R)-S-Lactoylglutathione <-> 2-Oxopropanal + GSH in the cytosol. (R)-S-Lactoylglutathione methylglyoxal-lyase (isomerizing) (EC 4.4.1.5), encoded by bmx:BMS_2638.
- Acetylphosphate + H2O -> Acetate + Phosphate + H+ in the cytosol. Acylphosphatase (EC 3.6.1.7), encoded by sga:GALLO_1813.
- L-Malate + NAD <-> NADH + CO2 + Pyruvate in the cytosol. 'malic' enzyme (EC 1.1.1.38, 1.1.1.39), encoded by cac:CA_C1589.
- CoA + Pyruvate <-> Acetyl-CoA + Formate in the cytosol. Pyruvate Formate Lyase (EC 2.3.1.54), encoded by slu:KE3_1788.
- NTP + Pyruvate <-> NDP + Phosphoenolpyruvate + H+ in the cytosol. NTP:pyruvate O2-phosphotransferase (EC 2.7.1.40), encoded by slu:KE3_0820.
- H2O + CO2 + Phosphoenolpyruvate <-> Phosphate + Oxaloacetate + H+ in the cytosol. Phosphoenolpyruvate Carboxylase (EC 4.1.1.31), encoded by slu:KE3_1463.

Genes: cbn:CbC4_1067, meq:MSWHS_1234, ccb:Clocel_2069, txy:Thexy_1414, sif:Sinf_1318, spat:A0O21_05330, mtt:Ftrac_3106, sga:GALLO_1813, cac:CA_C1589, slu:KE3_1788, slu:KE3_1463, slu:KE3_0820, bmx:BMS_2638